Metabolic pathways - Alistipes dispar (part 3 of 5)
KEGG pathway ada01100
Organism: Alistipes dispar (Prokaryotes > Bacteria > Bacteroidota > Alistipes)
Genes are placed on KEGG's reference pathway by orthology. The organism may not use every step.

## PreQ1 biosynthesis, GTP => 7-Aminomethyl-7-deazaguanine (module M00988, partly present)
1. GTP <=> Formamidopyrimidine nucleoside triphosphate. Reaction R00428 (folE), as in step 1 of module M00126.
2. Formamidopyrimidine nucleoside triphosphate <=> 2,5-Diaminopyrimidine nucleoside triphosphate. Reaction R05046 (folE), as in step 2 of module M00126.
3. 2,5-Diaminopyrimidine nucleoside triphosphate <=> 2,5-Diamino-6-(5'-triphosphoryl-3',4'-trihydroxy-2'-oxopentyl)-amino-4-oxopyrimidine. Reaction R05048 (folE), as in step 3 of module M00126.
4. 2,5-Diamino-6-(5'-triphosphoryl-3',4'-trihydroxy-2'-oxopentyl)-amino-4-oxopyrimidine <=> 7,8-Dihydroneopterin 3'-triphosphate. Reaction R04639 (folE), as in step 4 of module M00126.
5. 7,8-Dihydroneopterin 3'-triphosphate <=> 6-Carboxy-5,6,7,8-tetrahydropterin. 7,8-Dihydroneopterin 3'-triphosphate + H2O <=> 6-Carboxy-5,6,7,8-tetrahydropterin + Acetaldehyde + Triphosphate (R09959, EC 4.1.2.50). Catalysed by 6-pyruvoyltetrahydropterin/6-carboxytetrahydropterin synthase: A5CPEGH6_11940.
6. 6-Carboxy-5,6,7,8-tetrahydropterin <=> 7-Carboxy-7-carbaguanine. 6-Carboxy-5,6,7,8-tetrahydropterin <=> 7-Carboxy-7-carbaguanine + Ammonia (R10002, EC 4.3.99.3). Catalysed by 7-carboxy-7-deazaguanine synthase: queE (A5CPEGH6_05390).
7. 7-Carboxy-7-carbaguanine <=> 7-Cyano-7-carbaguanine. Reaction R09978. No gene is listed for this step.
8. 7-Cyano-7-carbaguanine <=> 7-Aminomethyl-7-carbaguanine. Reaction R07605. No gene is listed for this step.

## Shikimate pathway, phosphoenolpyruvate + erythrose-4P => chorismate (module M00022, partly present)
1. Phosphoenolpyruvate + D-Erythrose 4-phosphate <=> 2-Dehydro-3-deoxy-D-arabino-heptonate 7-phosphate. Reaction R01826. No gene is listed for this step.
2. 2-Dehydro-3-deoxy-D-arabino-heptonate 7-phosphate <=> 3-Dehydroquinate. 2-Dehydro-3-deoxy-D-arabino-heptonate 7-phosphate <=> 3-Dehydroquinate + Orthophosphate (R03083, EC 4.2.3.4). Catalysed by 3-dehydroquinate synthase: aroB (A5CPEGH6_18910).
3. 3-Dehydroquinate <=> 3-Dehydroshikimate. 3-Dehydroquinate <=> 3-Dehydroshikimate + H2O (R03084, EC 4.2.1.10). Catalysed by 3-dehydroquinate dehydratase II: aroQ (A5CPEGH6_05360).
4. 3-Dehydroshikimate <=> Shikimate. Reaction R02413. No gene is listed for this step.
5. Shikimate <=> Shikimate 3-phosphate. ATP + Shikimate <=> ADP + Shikimate 3-phosphate (R02412, EC 2.7.1.71). Catalysed by shikimate kinase: aroK (A5CPEGH6_19900).
6. Shikimate 3-phosphate <=> 5-O-(1-Carboxyvinyl)-3-phosphoshikimate. Phosphoenolpyruvate + Shikimate 3-phosphate <=> Orthophosphate + 5-O-(1-Carboxyvinyl)-3-phosphoshikimate (R03460, EC 2.5.1.19). Catalysed by 3-phosphoshikimate 1-carboxyvinyltransferase: aroA (A5CPEGH6_05710).
7. 5-O-(1-Carboxyvinyl)-3-phosphoshikimate <=> Chorismate. 5-O-(1-Carboxyvinyl)-3-phosphoshikimate <=> Chorismate + Orthophosphate (R01714, EC 4.2.3.5). Catalysed by chorismate synthase: aroC (A5CPEGH6_05720).

## Guanine ribonucleotide biosynthesis, IMP => GDP,GTP (module M00050, partly present)
1. IMP <=> Xanthosine 5'-phosphate. IMP + NAD+ + H2O <=> Xanthosine 5'-phosphate + NADH + H+ (R01130, EC 1.1.1.205). Catalysed by IMP dehydrogenase: guaB (A5CPEGH6_02790).
2. Xanthosine 5'-phosphate <=> GMP. ATP + Xanthosine 5'-phosphate + Ammonia <=> AMP + Diphosphate + GMP (R01230, EC 6.3.5.2). Catalysed by GMP synthase (glutamine-hydrolysing): guaA (A5CPEGH6_02780). Alternatively: ATP + Xanthosine 5'-phosphate + L-Glutamine + H2O <=> AMP + Diphosphate + GMP + L-Glutamate (R01231, EC 6.3.5.2). Catalysed by GMP synthase (glutamine-hydrolysing): guaA.
3. GMP <=> GDP. ATP + GMP <=> ADP + GDP (R00332, EC 2.7.4.8). Catalysed by guanylate kinase: gmk (A5CPEGH6_23940).
4. GDP <=> GTP. Reaction R00330. No gene is listed for this step.

## Pantothenate biosynthesis, valine/L-aspartate => pantothenate (module M00119, partly present)
1. L-Valine <=> 3-Methyl-2-oxobutanoic acid. L-Valine + 2-Oxoglutarate <=> 3-Methyl-2-oxobutanoic acid + L-Glutamate (R01214, EC 2.6.1.42). Catalysed by branched-chain amino acid aminotransferase: A5CPEGH6_11870.
2. 3-Methyl-2-oxobutanoic acid <=> 2-Dehydropantoate. 5,10-Methylenetetrahydrofolate + 3-Methyl-2-oxobutanoic acid + H2O <=> Tetrahydrofolate + 2-Dehydropantoate (R01226, EC 2.1.2.11). Catalysed by 3-methyl-2-oxobutanoate hydroxymethyltransferase: panB (A5CPEGH6_02810).
3. 2-Dehydropantoate <=> (R)-Pantoate. Reaction R02472. No gene is listed for this step.
4. New starting compound: L-Aspartate <=> beta-Alanine. L-Aspartate <=> beta-Alanine + CO2 (R00489, EC 4.1.1.11, 4.1.1.15). Catalysed by aspartate 1-decarboxylase: panD (A5CPEGH6_18590); glutamate decarboxylase: A5CPEGH6_20260.
5. (R)-Pantoate + beta-Alanine <=> Pantothenate. ATP + (R)-Pantoate + beta-Alanine <=> AMP + Diphosphate + Pantothenate (R02473, EC 6.3.2.1). Catalysed by pantoate--beta-alanine ligase: panC (A5CPEGH6_18600).

## Semi-phosphorylative Entner-Doudoroff pathway, gluconate => glycerate-3P (module M00308, partly present)
1. D-Gluconic acid <=> 2-Dehydro-3-deoxy-D-gluconate. Reaction R01538. No gene is listed for this step.
2. 2-Dehydro-3-deoxy-D-gluconate <=> 2-Dehydro-3-deoxy-6-phospho-D-gluconate. ATP + 2-Dehydro-3-deoxy-D-gluconate <=> ADP + 2-Dehydro-3-deoxy-6-phospho-D-gluconate (R01541, EC 2.7.1.45). Catalysed by 2-dehydro-3-deoxygluconokinase: A5CPEGH6_10230.
3. 2-Dehydro-3-deoxy-6-phospho-D-gluconate <=> D-Glyceraldehyde 3-phosphate + Pyruvate (R05605, EC 4.1.2.14). Catalysed by 2-dehydro-3-deoxyphosphogluconate aldolase / (4S)-4-hydroxy-2-oxoglutarate aldolase: A5CPEGH6_10220.
4. D-Glyceraldehyde 3-phosphate <=> 3-Phospho-D-glyceroyl phosphate. Reaction R01061 (A5CPEGH6_07800), as in step 6 of module M00001.
5. 3-Phospho-D-glyceroyl phosphate <=> 3-Phospho-D-glycerate. Reaction R01512 (pgk), as in step 7 of module M00001.

## Phenylalanine biosynthesis, chorismate => phenylpyruvate => phenylalanine (module M00024, partly present)
1. Chorismate <=> Prephenate (R01715, EC 5.4.99.5). Catalysed by chorismate mutase: A5CPEGH6_09690.
2. Prephenate <=> Phenylpyruvate. Prephenate <=> Phenylpyruvate + H2O + CO2 (R01373, EC 4.2.1.51). Catalysed by prephenate dehydratase: A5CPEGH6_09680.
3. Phenylpyruvate <=> L-Phenylalanine. L-Phenylalanine + 2-Oxoglutarate <=> Phenylpyruvate + L-Glutamate (R00694, EC 2.6.1.9). Catalysed by histidinol-phosphate aminotransferase: hisC.

## Tyrosine biosynthesis, chorismate => HPP => tyrosine (module M00025, partly present)
1. Chorismate <=> Prephenate. Reaction R01715 (A5CPEGH6_09690), as in step 1 of module M00024.
2. Prephenate <=> 3-(4-Hydroxyphenyl)pyruvate. Prephenate + NAD+ <=> 3-(4-Hydroxyphenyl)pyruvate + CO2 + NADH + H+ (R01728, EC 1.3.1.12). Catalysed by prephenate dehydrogenase: A5CPEGH6_05910.
3. 3-(4-Hydroxyphenyl)pyruvate <=> L-Tyrosine. L-Tyrosine + 2-Oxoglutarate <=> 3-(4-Hydroxyphenyl)pyruvate + L-Glutamate (R00734, EC 2.6.1.9). Catalysed by histidinol-phosphate aminotransferase: hisC.

## C10-C20 isoprenoid biosynthesis, bacteria (module M00364, partly present)
1. Dimethylallyl diphosphate + Isopentenyl diphosphate <=> Geranyl diphosphate. Dimethylallyl diphosphate + Isopentenyl diphosphate <=> Diphosphate + Geranyl diphosphate (R01658, EC 2.5.1.1). Catalysed by geranylgeranyl diphosphate synthase, type II: A5CPEGH6_12800.
2. Geranyl diphosphate + Isopentenyl diphosphate <=> trans,trans-Farnesyl diphosphate. Geranyl diphosphate + Isopentenyl diphosphate <=> Diphosphate + trans,trans-Farnesyl diphosphate (R02003, EC 2.5.1.10). Catalysed by geranylgeranyl diphosphate synthase, type II: A5CPEGH6_12800.
3. trans,trans-Farnesyl diphosphate + Isopentenyl diphosphate <=> Geranylgeranyl diphosphate. trans,trans-Farnesyl diphosphate + Isopentenyl diphosphate <=> Diphosphate + Geranylgeranyl diphosphate (R02061, EC 2.5.1.29). Catalysed by geranylgeranyl diphosphate synthase, type II: A5CPEGH6_12800.

## Adenine ribonucleotide biosynthesis, IMP => ADP,ATP (module M00049, partly present)
1. IMP <=> N6-(1,2-Dicarboxyethyl)-AMP. GTP + IMP + L-Aspartate <=> GDP + Orthophosphate + N6-(1,2-Dicarboxyethyl)-AMP (R01135, EC 6.3.4.4). Catalysed by adenylosuccinate synthase: purA (A5CPEGH6_20050).
2. N6-(1,2-Dicarboxyethyl)-AMP <=> AMP. N6-(1,2-Dicarboxyethyl)-AMP <=> Fumarate + AMP (R01083, EC 4.3.2.2). Catalysed by adenylosuccinate lyase: A5CPEGH6_07840.
3. AMP <=> ADP. ATP + AMP <=> 2 ADP (R00127, EC 2.7.4.3). Catalysed by adenylate kinase: adk (A5CPEGH6_08850).
4. ADP <=> ATP. Reaction R00331. No gene is listed for this step.

## Pyrimidine ribonucleotide biosynthesis, UMP => UDP/UTP,CDP/CTP (module M00052, partly present)
1. UMP <=> UDP. ATP + UMP <=> ADP + UDP (R00158, EC 2.7.4.22). Catalysed by uridylate kinase: pyrH (A5CPEGH6_13370).
2. UDP <=> UTP. Reaction R00156. No gene is listed for this step.
3. UTP <=> CTP. ATP + UTP + Ammonia <=> ADP + Orthophosphate + CTP (R00571, EC 6.3.4.2). Catalysed by CTP synthase: pyrG (A5CPEGH6_05260). Alternatively: ATP + UTP + L-Glutamine + H2O <=> ADP + Orthophosphate + CTP + L-Glutamate (R00573, EC 6.3.4.2). Catalysed by CTP synthase: pyrG.
4. CTP <=> CDP. Reaction R00570. No gene is listed for this step.

## C1-unit interconversion, prokaryotes (module M00140, partly present)
1. Tetrahydrofolate <=> 5,10-Methylenetetrahydrofolate. 5,10-Methylenetetrahydrofolate + Glycine + H2O <=> Tetrahydrofolate + L-Serine (R00945, EC 2.1.2.1). Catalysed by glycine hydroxymethyltransferase: glyA (A5CPEGH6_21860).
2. 5,10-Methylenetetrahydrofolate <=> 5,10-Methenyltetrahydrofolate. 5,10-Methylenetetrahydrofolate + NADP+ <=> 5,10-Methenyltetrahydrofolate + NADPH (R01220, EC 1.5.1.5). Catalysed by methylenetetrahydrofolate dehydrogenase (NADP+) / methenyltetrahydrofolate cyclohydrolase: folD (A5CPEGH6_17740).
3. 5,10-Methenyltetrahydrofolate <=> 10-Formyltetrahydrofolate. 5,10-Methenyltetrahydrofolate + H2O <=> 10-Formyltetrahydrofolate + H+ (R01655, EC 3.5.4.9). Catalysed by methylenetetrahydrofolate dehydrogenase (NADP+) / methenyltetrahydrofolate cyclohydrolase: folD.
4. 10-Formyltetrahydrofolate <=> Tetrahydrofolate. Reaction R00943. No gene is listed for this step.

## Galactose degradation, Leloir pathway, galactose => alpha-D-glucose-1P (module M00632, partly present)
1. D-Galactose <=> alpha-D-Galactose (R10619, EC 5.1.3.3). Catalysed by aldose 1-epimerase: galM (A5CPEGH6_02930), A5CPEGH6_12850, A5CPEGH6_22030.
2. alpha-D-Galactose <=> alpha-D-Galactose 1-phosphate. ATP + alpha-D-Galactose <=> ADP + alpha-D-Galactose 1-phosphate (R01092, EC 2.7.1.6). Catalysed by galactokinase: A5CPEGH6_19230.
3. alpha-D-Galactose 1-phosphate + UDP-glucose <=> UDP-alpha-D-galactose + D-Glucose 1-phosphate. Reaction R00955. No gene is listed for this step.
4. UDP-alpha-D-galactose <=> UDP-glucose. Reaction R00291 (A5CPEGH6_11300), as in step 1 of module M01004.

## Fatty acid biosynthesis, initiation (module M00082, partly present)
1. Acetyl-CoA <=> Malonyl-CoA. Reaction R00742. No gene is listed for this step.
2. Malonyl-CoA <=> Malonyl-[acyl-carrier protein]. Malonyl-CoA + Acyl-carrier protein <=> CoA + Malonyl-[acyl-carrier protein] (R01626, EC 2.3.1.39). Catalysed by [acyl-carrier-protein] S-malonyltransferase: A5CPEGH6_19260.
3. From the substrate of step 1: Acetyl-CoA <=> Acetyl-[acyl-carrier protein]. Reaction R01624. No gene is listed for this step.
4. Acetyl-[acyl-carrier protein] + Malonyl-[acyl-carrier protein] <=> Acetoacetyl-[acp]. Reaction R04355 (fabF), as in step 1 of module M00083.
* Alternative to steps 3-4: Acetyl-CoA + Malonyl-[acyl-carrier protein] <=> Acetoacetyl-[acp]. Acetyl-CoA + Malonyl-[acyl-carrier protein] <=> Acetoacetyl-[acp] + CoA + CO2 (R10707, EC 2.3.1.180). Catalysed by 3-oxoacyl-[acyl-carrier-protein] synthase III: fabH2 (A5CPEGH6_07750).

## Glycogen biosynthesis, glucose-1P => glycogen/starch (module M00854, partly present)
1. D-Glucose 1-phosphate <=> UDP-glucose. Reaction R00289. No gene is listed for this step.
2. UDP-glucose <=> Amylose. UDP-glucose + Amylose <=> UDP + Amylose (R00292, EC 2.4.1.11). Catalysed by glycogen phosphorylase/synthase: A5CPEGH6_13300.
3. From the substrate of step 1: D-Glucose 1-phosphate <=> ADP-glucose. Reaction R00948. No gene is listed for this step.
4. ADP-glucose <=> Amylose. ADP-glucose + Amylose <=> ADP + Amylose (R02421, EC 2.4.1.21). Catalysed by starch synthase: A5CPEGH6_14140.
5. Amylose <=> Starch (R02110, EC 2.4.1.18). Catalysed by 1,4-alpha-glucan branching enzyme: A5CPEGH6_04310.

## Methionine degradation (module M00035, partly present)
1. L-Methionine <=> S-Adenosyl-L-methionine. Orthophosphate + Diphosphate + S-Adenosyl-L-methionine <=> ATP + L-Methionine + H2O (R00177, EC 2.5.1.6). Catalysed by S-adenosylmethionine synthetase: metK (A5CPEGH6_06890).
2. S-Adenosyl-L-methionine <=> S-Adenosyl-L-homocysteine. Reaction R04858. No gene is listed for this step.
3. S-Adenosyl-L-homocysteine <=> L-Homocysteine. S-Adenosyl-L-homocysteine + H2O <=> Adenosine + L-Homocysteine (R00192, EC 3.13.2.1). Catalysed by adenosylhomocysteinase: ahcY (A5CPEGH6_18570).
4. L-Serine + L-Homocysteine <=> L-Cystathionine. Reaction R01290. No gene is listed for this step.

## Polyamine biosynthesis, arginine => agmatine => putrescine => spermidine (module M00133, partly present)
1. L-Arginine <=> Agmatine. L-Arginine <=> Agmatine + CO2 (R00566, EC 4.1.1.19). Catalysed by arginine decarboxylase: speA (A5CPEGH6_19430).
2. Agmatine <=> Putrescine. Agmatine + H2O <=> Putrescine + Urea (R01157, EC 3.5.3.11). Catalysed by agmatinase: speB (A5CPEGH6_08160).
3. New starting compound: S-Adenosyl-L-methionine <=> S-Adenosylmethioninamine. Reaction R00178. No gene is listed for this step.
4. S-Adenosylmethioninamine + Putrescine <=> Spermidine. Reaction R01920. No gene is listed for this step.

## Propanoyl-CoA metabolism, propanoyl-CoA => succinyl-CoA (module M00741, partly present)
1. Propanoyl-CoA <=> (S)-Methylmalonyl-CoA. Reaction R01859. No gene is listed for this step.
2. (S)-Methylmalonyl-CoA <=> (R)-Methylmalonyl-CoA. (R)-Methylmalonyl-CoA <=> (S)-Methylmalonyl-CoA (R02765, EC 5.1.99.1). Catalysed by methylmalonyl-CoA/ethylmalonyl-CoA epimerase: A5CPEGH6_20300.
3. (R)-Methylmalonyl-CoA <=> Succinyl-CoA (R00833, EC 5.4.99.2). Catalysed by methylmalonyl-CoA mutase: A5CPEGH6_18220, A5CPEGH6_18230.

## Glycogen degradation, glycogen => glucose-6P (module M00855, partly present)
1. Starch <=> D-Glucose 1-phosphate. Starch + Orthophosphate <=> Amylose + D-Glucose 1-phosphate (R02111, EC 2.4.1.1). Catalysed by 4-alpha-glucanotransferase: A5CPEGH6_20500; glycogen phosphorylase/synthase: A5CPEGH6_13300.
2. D-Glucose 1-phosphate <=> D-Glucose 6-phosphate (R08639, EC 5.4.2.2). Catalysed by phosphoglucomutase: A5CPEGH6_24140.

## Guanine ribonucleotide degradation, GMP => Urate (module M00959, partly present)
1. GMP <=> Guanosine. GMP + H2O <=> Guanosine + Orthophosphate (R01227, EC 3.1.3.5). Catalysed by 5'/3'-nucleotidase: surE (A5CPEGH6_14240).
2. Guanosine <=> Guanine. Guanosine + Orthophosphate <=> Guanine + alpha-D-Ribose 1-phosphate (R02147, EC 2.4.2.1). Catalysed by purine-nucleoside phosphorylase: A5CPEGH6_18690.
3. Guanine <=> Xanthine. Reaction R01676. No gene is listed for this step.
4. Xanthine <=> Urate. Reaction R02103 or R02107. No gene is listed for this step.

## Further reactions
* 3-Oxopropanoate <=> 3-Hydroxypropanoate. 3-Hydroxypropanoate + NADP+ <=> 3-Oxopropanoate + NADPH + H+ (R09289, EC 1.1.1.-). Catalysed by 3-hydroxy acid dehydrogenase / malonic semialdehyde reductase: A5CPEGH6_14920.
* (2S)-Ethylmalonyl-CoA <=> (2R)-Ethylmalonyl-CoA (R09979, EC 5.1.99.1). Catalysed by methylmalonyl-CoA/ethylmalonyl-CoA epimerase: A5CPEGH6_20300.
* 2-Oxoglutarate <=> L-Glutamate. L-Glutamate + NADP+ + H2O <=> 2-Oxoglutarate + Ammonia + NADPH + H+ (R00248, EC 1.4.1.13, 1.4.1.4). Catalysed by glutamate dehydrogenase (NADP+): gdhB (A5CPEGH6_08380), gdhA (A5CPEGH6_17870); glutamate synthase (NADPH) small chain: A5CPEGH6_16470.
* D-Erythrose 4-phosphate + Glycerone phosphate <=> Sedoheptulose 1,7-bisphosphate. Sedoheptulose 1,7-bisphosphate <=> Glycerone phosphate + D-Erythrose 4-phosphate (R01829, EC 4.1.2.13). Catalysed by fructose-bisphosphate aldolase, class II: A5CPEGH6_09530, fbaA.
* (S)-3-Methyl-2-oxopentanoic acid <=> L-Isoleucine. L-Isoleucine + 2-Oxoglutarate <=> (S)-3-Methyl-2-oxopentanoic acid + L-Glutamate (R02199, EC 2.6.1.42). Catalysed by branched-chain amino acid aminotransferase: A5CPEGH6_11870.
* alpha-D-Glucose 6-phosphate <=> beta-D-Glucose 6-phosphate (R02739, EC 5.3.1.9). Catalysed by glucose-6-phosphate isomerase: pgi.
* L-Glutamate <=> L-Glutamyl-tRNA(Glu). tRNA(Glu) + L-Glutamate + ATP <=> L-Glutamyl-tRNA(Glu) + Diphosphate + AMP (R05578, EC 6.1.1.17). Catalysed by glutamyl-tRNA synthetase: gltX (A5CPEGH6_02920).
* Hydroxymethylbilane <=> Uroporphyrinogen III. Hydroxymethylbilane <=> Uroporphyrinogen III + H2O (R03165, EC 4.2.1.75). Catalysed by uroporphyrinogen-III synthase: A5CPEGH6_10530.
* 2-Phosphoglycolate <=> Glycolate. 2-Phosphoglycolate + H2O <=> Glycolate + Orthophosphate (R01334, EC 3.1.3.18). Catalysed by phosphoglycolate phosphatase: A5CPEGH6_07470, A5CPEGH6_16670.
* Uridine <=> alpha-D-Ribose 1-phosphate. Uridine + Orthophosphate <=> Uracil + alpha-D-Ribose 1-phosphate (R01876, EC 2.4.2.3). Catalysed by uridine phosphorylase: A5CPEGH6_21930.
* Thiamin monophosphate <=> Thiamin diphosphate. ATP + Thiamin monophosphate <=> ADP + Thiamin diphosphate (R00617, EC 2.7.4.16). Catalysed by thiamine-monophosphate kinase: thiL_1 (A5CPEGH6_05370), thiL_2 (A5CPEGH6_08860).
* (GlcN)1 (Ino(acyl)-P)1 (Man)2 (EtN)1 (P)1 <=> (GlcN)1 (Ino(acyl)-P)1 (Man)3 (EtN)1 (P)1. Dolichyl phosphate D-mannose + G00148 <=> Dolichyl phosphate + G00149 (R05922, EC 2.4.1.-). Catalysed by GPI mannosyltransferase 3: A5CPEGH6_16370.
* 1,4-Dihydroxy-2-naphthoate + all-trans-Polyprenyl diphosphate <=> Demethylmenaquinol. all-trans-Polyprenyl diphosphate + 1,4-Dihydroxy-2-naphthoate <=> Demethylmenaquinol + Diphosphate + CO2 (R10757, EC 2.5.1.74). Catalysed by 1,4-dihydroxy-2-naphthoate polyprenyltransferase: menA_1 (A5CPEGH6_14450), menA_2 (A5CPEGH6_20530).
* Demethylmenaquinol <=> Menaquinol. Demethylmenaquinol + S-Adenosyl-L-methionine <=> Menaquinol + S-Adenosyl-L-homocysteine (R09736, EC 2.1.1.163). Catalysed by demethylmenaquinone methyltransferase / 2-methoxy-6-polyprenyl-1,4-benzoquinol methylase: menG (A5CPEGH6_14940).
* 2-Methoxy-6-all-trans-polyprenyl-1,4-benzoquinol <=> 5-Methoxy-2-methyl-3-(all-trans-polyprenyl)benzene-1,4-diol. S-Adenosyl-L-methionine + 2-Methoxy-6-all-trans-polyprenyl-1,4-benzoquinol <=> S-Adenosyl-L-homocysteine + 5-Methoxy-2-methyl-3-(all-trans-polyprenyl)benzene-1,4-diol (R09737, EC 2.1.1.201). Catalysed by demethylmenaquinone methyltransferase / 2-methoxy-6-polyprenyl-1,4-benzoquinol methylase: menG.
* Cob(II)yrinate a,c diamide <=> Adenosyl cobyrinate a,c diamide. 2 ATP + 2 Cob(II)yrinate a,c diamide + [Reduced NADPH---hemoprotein reductase] <=> 2 Triphosphate + 2 Adenosyl cobyrinate a,c diamide + [Oxidized NADPH---hemoprotein reductase] (R12184, EC 2.5.1.17). Catalysed by cob(I)alamin adenosyltransferase: A5CPEGH6_02250; cob(I)alamin adenosyltransferase: btuR (A5CPEGH6_17180).
* ADP <=> dADP. dADP + Thioredoxin disulfide + H2O <=> Thioredoxin + ADP (R02017, EC 1.17.4.1). Catalysed by ribonucleoside-diphosphate reductase alpha chain: A5CPEGH6_09430.
* GDP <=> dGDP. dGDP + Thioredoxin disulfide + H2O <=> GDP + Thioredoxin (R02019, EC 1.17.4.1). Catalysed by ribonucleoside-diphosphate reductase alpha chain: A5CPEGH6_09430.
* CDP <=> dCDP. dCDP + Thioredoxin disulfide + H2O <=> Thioredoxin + CDP (R02024, EC 1.17.4.1). Catalysed by ribonucleoside-diphosphate reductase alpha chain: A5CPEGH6_09430.
* UDP <=> dUDP. dUDP + Thioredoxin disulfide + H2O <=> Thioredoxin + UDP (R02018, EC 1.17.4.1). Catalysed by ribonucleoside-diphosphate reductase alpha chain: A5CPEGH6_09430.
* L-Leucine <=> 4-Methyl-2-oxopentanoate. L-Leucine + 2-Oxoglutarate <=> 4-Methyl-2-oxopentanoate + L-Glutamate (R01090, EC 2.6.1.42). Catalysed by branched-chain amino acid aminotransferase: A5CPEGH6_11870.
* Oxaloacetate <=> Phosphoenolpyruvate. ATP + Oxaloacetate <=> ADP + Phosphoenolpyruvate + CO2 (R00341, EC 4.1.1.49). Catalysed by phosphoenolpyruvate carboxykinase (ATP): pckA (A5CPEGH6_13320).
* Anthraniloyl-CoA <=> 2-Methylquinolin-4-ol. Anthraniloyl-CoA + 2 Malonyl-CoA <=> 2-Methylquinolin-4-ol + 3 CO2 + 3 CoA (R12049, EC 2.3.1.-). Catalysed by acyl carrier protein: acpP (A5CPEGH6_05890).
* Indoleglycerol phosphate <=> Indole. Indoleglycerol phosphate <=> Indole + D-Glyceraldehyde 3-phosphate (R02340, EC 4.2.1.20). Catalysed by tryptophan synthase beta chain: trpB (A5CPEGH6_17150).
* Acetate <=> Acetyl phosphate. ATP + Acetate <=> ADP + Acetyl phosphate (R00315, EC 2.7.2.1). Catalysed by acetate kinase: ackA (A5CPEGH6_05310).
* 5,10-Methylenetetrahydrofolate <=> 5-Methyltetrahydrofolate. 5-Methyltetrahydrofolate + NAD+ <=> 5,10-Methylenetetrahydrofolate + NADH + H+ (R07168, EC 1.5.1.54). Catalysed by methylenetetrahydrofolate reductase (NADH): A5CPEGH6_06970.
* 4-Phospho-D-erythronate <=> 2-Oxo-3-hydroxy-4-phosphobutanoate. 4-Phospho-D-erythronate + NAD+ <=> 2-Oxo-3-hydroxy-4-phosphobutanoate + NADH + H+ (R04210, EC 1.1.1.290). Catalysed by erythronate-4-phosphate dehydrogenase: pdxB (A5CPEGH6_08170).
* 2-Oxo-3-hydroxy-4-phosphobutanoate <=> O-Phospho-4-hydroxy-L-threonine. O-Phospho-4-hydroxy-L-threonine + 2-Oxoglutarate <=> 2-Oxo-3-hydroxy-4-phosphobutanoate + L-Glutamate (R05085, EC 2.6.1.52). Catalysed by phosphoserine aminotransferase: serC.
* 3-Amino-2-oxopropyl phosphate <=> Pyridoxine phosphate. 3-Amino-2-oxopropyl phosphate + 1-Deoxy-D-xylulose 5-phosphate <=> Pyridoxine phosphate + Orthophosphate + 2 H2O (R05838, EC 2.6.99.2). Catalysed by pyridoxine 5-phosphate synthase: pdxJ (A5CPEGH6_08630).
* IMP <=> Inosine. IMP + H2O <=> Inosine + Orthophosphate (R01126, EC 3.1.3.5). Catalysed by 5'/3'-nucleotidase: surE.
* AMP <=> Adenosine. AMP + H2O <=> Adenosine + Orthophosphate (R00183, EC 3.1.3.5). Catalysed by 5'/3'-nucleotidase: surE.
* Inosine <=> Hypoxanthine. Inosine + Orthophosphate <=> Hypoxanthine + alpha-D-Ribose 1-phosphate (R01863, EC 2.4.2.1). Catalysed by purine-nucleoside phosphorylase: A5CPEGH6_18690.
* Thiamin monophosphate <=> Thiamine. Thiamin monophosphate + H2O <=> Thiamine + Orthophosphate (R02135, EC 3.1.3.1, 3.1.3.100). Catalysed by alkaline phosphatase: A5CPEGH6_06830, A5CPEGH6_16580; ribosome biogenesis GTPase / thiamine phosphate phosphatase: rsgA (A5CPEGH6_13090).
* 2-trans,6-trans-Farnesal <=> Farnesoic acid. 2-trans,6-trans-Farnesal + NAD+ + H2O <=> Farnesoic acid + NADH + H+ (R08146, EC 1.2.1.3). Catalysed by aldehyde dehydrogenase (NAD+): A5CPEGH6_12440.
* (Gal)1 (GlcNAc)2 (S)1 <=> (Gal)1 (GlcNAc)1 (S)1. G13074 + H2O <=> G01391 + N-Acetyl-D-glucosamine (R07809, EC 3.2.1.52). Catalysed by hexosaminidase: A5CPEGH6_04600, A5CPEGH6_09790, A5CPEGH6_09800, A5CPEGH6_16540, A5CPEGH6_17590, A5CPEGH6_22540.
* (Gal)1 (GlcNAc)2 (S)2 <=> (Gal)1 (GlcNAc)1 (S)1. G13073 + H2O <=> G01391 + N-Acetyl-D-glucosamine 6-sulfate (R07810, EC 3.2.1.52). Catalysed by hexosaminidase: A5CPEGH6_04600, A5CPEGH6_09790, A5CPEGH6_09800, A5CPEGH6_16540, A5CPEGH6_17590, A5CPEGH6_22540.
* 7,8-Dihydroneopterin 3'-triphosphate <=> 6-Pyruvoyltetrahydropterin. 7,8-Dihydroneopterin 3'-triphosphate <=> 6-Pyruvoyltetrahydropterin + Triphosphate (R04286, EC 4.2.3.12). Catalysed by 6-pyruvoyltetrahydropterin/6-carboxytetrahydropterin synthase: A5CPEGH6_11940.
* L-Serine <=> O-Acetyl-L-serine. L-Serine + Acetyl-CoA <=> O-Acetyl-L-serine + CoA (R00586, EC 2.3.1.30). Catalysed by serine O-acetyltransferase: A5CPEGH6_15870.
* dUMP <=> dTMP. dUMP + 5,10-Methylenetetrahydrofolate <=> Dihydrofolate + dTMP (R02101, EC 2.1.1.45). Catalysed by thymidylate synthase: A5CPEGH6_16720.
* dTMP <=> dTDP. ATP + dTMP <=> ADP + dTDP (R02094, EC 2.7.4.9). Catalysed by dTMP kinase: tmk (A5CPEGH6_02670).
* UDP-N-acetyl-alpha-D-glucosamine <=> UDP-N-acetyl-3-(1-carboxyvinyl)-D-glucosamine. Phosphoenolpyruvate + UDP-N-acetyl-alpha-D-glucosamine <=> UDP-N-acetyl-3-(1-carboxyvinyl)-D-glucosamine + Orthophosphate (R00660, EC 2.5.1.7). Catalysed by UDP-N-acetylglucosamine 1-carboxyvinyltransferase: murA (A5CPEGH6_12670).
* UDP-N-acetyl-3-(1-carboxyvinyl)-D-glucosamine <=> UDP-N-acetylmuramate. UDP-N-acetylmuramate + NAD+ <=> UDP-N-acetyl-3-(1-carboxyvinyl)-D-glucosamine + NADH + H+ (R03191, EC 1.3.1.98). Catalysed by UDP-N-acetylmuramate dehydrogenase: murB (A5CPEGH6_07270).
* UDP-N-acetyl-3-(1-carboxyvinyl)-D-glucosamine <=> UDP-N-acetylmuramate. UDP-N-acetylmuramate + NADP+ <=> UDP-N-acetyl-3-(1-carboxyvinyl)-D-glucosamine + NADPH + H+ (R03192, EC 1.3.1.98). Catalysed by UDP-N-acetylmuramate dehydrogenase: murB.
* Ammonia <=> L-Glutamine. ATP + L-Glutamate + Ammonia <=> ADP + Orthophosphate + L-Glutamine (R00253, EC 6.3.1.2). Catalysed by glutamine synthetase: A5CPEGH6_00370, A5CPEGH6_18240.
* Indoleglycerol phosphate <=> L-Tryptophan. L-Serine + Indoleglycerol phosphate <=> L-Tryptophan + D-Glyceraldehyde 3-phosphate + H2O (R02722, EC 4.2.1.20). Catalysed by tryptophan synthase beta chain: trpB.
* (2R)-3-Sulfolactate <=> 3-Sulfopyruvate. (2R)-3-Sulfolactate + NAD+ <=> 3-Sulfopyruvate + NADH + H+ (R07136, EC 1.1.1.37). Catalysed by malate dehydrogenase: A5CPEGH6_09460, mdh.
* N-Acetylornithine <=> L-Ornithine. N-Acetylornithine + H2O <=> Acetate + L-Ornithine (R00669, EC 3.5.1.16). Catalysed by acetylornithine deacetylase: A5CPEGH6_14330.
* L-Arginine <=> L-Ornithine + Urea. L-Arginine + H2O <=> L-Ornithine + Urea (R00551, EC 3.5.3.1). Catalysed by arginase: A5CPEGH6_21890.
* D-Mannonate <=> 2-Dehydro-3-deoxy-D-gluconate. D-Mannonate <=> 2-Dehydro-3-deoxy-D-gluconate + H2O (R05606, EC 4.2.1.8). Catalysed by mannonate dehydratase: uxuA (A5CPEGH6_10200).
* (GalNAc)2 (GlcA)1 (S)1 <=> DWA-2. G13043 + H2O <=> DWA-2 + N-Acetylgalactosamine (R07824, EC 3.2.1.35). Catalysed by hyaluronoglucosaminidase: A5CPEGH6_03110.
* L-Serine <=> Pyruvate. L-Serine <=> Pyruvate + Ammonia (R00220, EC 4.3.1.17). Catalysed by L-serine dehydratase: A5CPEGH6_07990.
* 3-Aminopropanal <=> beta-Alanine. 3-Aminopropanal + NAD+ + H2O <=> beta-Alanine + NADH + H+ (R00904, EC 1.2.1.3). Catalysed by aldehyde dehydrogenase (NAD+): A5CPEGH6_12440.
* Decaprenol phosphate + UDP-N-acetyl-D-glucosamine <=> GlcNAc-pyrophosphoryldecaprenol. UDP-N-acetyl-D-glucosamine + Decaprenol phosphate <=> UMP + GlcNAc-pyrophosphoryldecaprenol (R12075, EC 2.7.8.35). Catalysed by UDP-GlcNAc:undecaprenyl-phosphate/decaprenyl-phosphate GlcNAc-1-phosphate transferase: A5CPEGH6_05070, A5CPEGH6_13450.
* N4-Acetylaminobutanal <=> 4-Acetamidobutanoate. N4-Acetylaminobutanal + NAD+ + H2O <=> 4-Acetamidobutanoate + NADH + H+ (R05050, EC 1.2.1.3). Catalysed by aldehyde dehydrogenase (NAD+): A5CPEGH6_12440.
* (S)-1-Pyrroline-5-carboxylate <=> L-Proline. L-Proline + NADP+ <=> (S)-1-Pyrroline-5-carboxylate + NADPH + H+ (R01251, EC 1.5.1.2). Catalysed by pyrroline-5-carboxylate reductase: proC (A5CPEGH6_23990).
* 1-Acyl-sn-glycerol 3-phosphate <=> Phosphatidate. Phosphatidate + CoA <=> 1-Acyl-sn-glycerol 3-phosphate + Acyl-CoA (R02241, EC 2.3.1.51). Catalysed by 1-acyl-sn-glycerol-3-phosphate acyltransferase: A5CPEGH6_19870.
* 2,5-Dioxopentanoate <=> 2-Oxoglutarate. 2,5-Dioxopentanoate + NADP+ + H2O <=> 2-Oxoglutarate + NADPH + H+ (R00264, EC 1.2.1.3). Catalysed by aldehyde dehydrogenase (NAD+): A5CPEGH6_12440.
* (S)-1-Pyrroline-5-carboxylate <=> L-Proline. L-Proline + NAD+ <=> (S)-1-Pyrroline-5-carboxylate + NADH + H+ (R01248, EC 1.5.1.2). Catalysed by pyrroline-5-carboxylate reductase: proC.
* L-Glutamate <=> 4-Aminobutanoate. L-Glutamate <=> 4-Aminobutanoate + CO2 (R00261, EC 4.1.1.15). Catalysed by glutamate decarboxylase: A5CPEGH6_20260.
* alpha-D-Glucose 6-phosphate <=> D-Glucose 1-phosphate. D-Glucose 1-phosphate <=> alpha-D-Glucose 6-phosphate (R00959, EC 5.4.2.2). Catalysed by phosphoglucomutase: A5CPEGH6_24140.
* L-Arogenate <=> L-Phenylalanine. L-Arogenate <=> L-Phenylalanine + H2O + CO2 (R00691, EC 4.2.1.51). Catalysed by prephenate dehydratase: A5CPEGH6_09680.
* Hexadecanoic acid <=> Palmitoyl-CoA. ATP + Hexadecanoic acid + CoA <=> AMP + Palmitoyl-CoA + Diphosphate (R01280, EC 6.2.1.3). Catalysed by long-chain-fatty-acid---CoA ligase: A5CPEGH6_06690, A5CPEGH6_19380, A5CPEGH6_22590.
* Ubiquinone + NADH + H+ => Ubiquinol + NAD+. Ubiquinone + NADH + H+ + 4 H+ <=> Ubiquinol + NAD+ + 4 H+ (R11945, EC 7.1.1.2). Catalysed by NADH-quinone oxidoreductase subunit A: nuoA (A5CPEGH6_16270); NADH-quinone oxidoreductase subunit B: nuoB (A5CPEGH6_16280); NADH-quinone oxidoreductase subunit H: nuoH (A5CPEGH6_16300); NADH-quinone oxidoreductase subunit I: nuoI (A5CPEGH6_16310); NADH-quinone oxidoreductase subunit J: A5CPEGH6_16320; NADH-quinone oxidoreductase subunit K: nuoK (A5CPEGH6_16330); NADH-quinone oxidoreductase subunit L: A5CPEGH6_16340; NADH-quinone oxidoreductase subunit M: A5CPEGH6_16350; NADH-quinone oxidoreductase subunit N: nuoN (A5CPEGH6_16360); NADH-quinone oxidoreductase subunit C/D: nuoC (A5CPEGH6_16290).
